Reactions with no subsystem in Pseudomonas aeruginosa PAO1 (part 2 of 2)
Subsystem of pair9_20-370GAP (csiro/PLUM), a genome-scale metabolic model of Pseudomonas aeruginosa PAO1. It holds 255 reactions and 302 genes.

- Pseudomonas aeruginosa Lipid A + CMP-3-deoxy-D-manno-octulosonate -> Pseudomonas aeruginosa KDO-lipidA + CMP + H+ in the cytosol. 3-deoxy-D-manno-octulosonic acid transferase, encoded by waaA.
- Pseudomonas aeruginosa KDO-lipidA + CMP-3-deoxy-D-manno-octulosonate -> Pseudomonas aeruginosa KDO2-lipidA + CMP + H+ in the cytosol. 3-deoxy-D-manno-octulosonic acid transferase, encoded by waaA.
- Pseudomonas aeruginosa KDO2-lipidA + ADP-L-glycero-D-manno-heptose -> Pseudomonas aeruginosa LPS core precursor 1 + KDO2-lipidA + ADP in the cytosol. heptosyltransferase I, encoded by waaC.
- Pseudomonas aeruginosa LPS core precursor 1 + KDO2-lipidA + ADP-L-glycero-D-manno-heptose -> Pseudomonas aeruginosa LPS core precursor 2 + KDO2-lipidA + ADP in the cytosol. heptosyltransferase II, encoded by waaF.
- Pseudomonas aeruginosa LPS core precursor 2 + KDO2-lipidA + UDPgalactose -> Pseudomonas aeruginosa LPS core precursor 3 + KDO2-lipidA + UDP in the cytosol. alpha 1,3-glucosyltransferase, encoded by waaG.
- Pseudomonas aeruginosa LPS core precursor 3 + KDO2-lipidA + 3 UDPglucose -> Pseudomonas aeruginosa LPS core precursor 4 + KDO2-lipidA + 3 UDP in the cytosol. alpha 1,3-glucosyltransferase, encoded by waaG.
- Pseudomonas aeruginosa LPS core precursor 4 + KDO2-lipidA + 2 dTDP-6-deoxy-L-mannose -> Pseudomonas aeruginosa LPS core precursor 5 + KDO2-lipidA + 2 dTDP in the cytosol. L-rhamnotransferase, no gene assigned.
- (S)-3-Hydroxyacyl-CoA <-> H2O + trans-2-enoyl-CoA in the cytosol. Enoyl-CoA hydratase, encoded by faoA or PA1737.
- 2,3-diketo5-methylthio-1-phosphopentane + H2O -> 1,2-dihydroxy-3-keto-5-methylthiopentene + 2 H+ + Phosphate in the cytosol. enolase-phosphatase E-1, encoded by masA.
- ATP + D-Fructose 1-phosphate -> ADP + D-Fructose 1,6-bisphosphate + H+ in the cytosol. fructose-1-phosphate kinase, encoded by fruK.
- N-Formimidoyl-L-glutamate + H2O <-> N-Formyl-L-glutamate + H+ + Ammonia in the cytosol. formimidoylglutamate deiminase, encoded by PA5106.
- D-Glucose 6-phosphate + NADP+ <-> 6-phospho-D-glucono-1,5-lactone + H+ + NADPH in the cytosol. glucose 6-phosphate dehydrogenase, encoded by zwf or PA5439.
- Glyceraldehyde 3-phosphate + H2O + NADP+ -> 3-Phospho-D-glycerate + 2 H+ + NADPH in the cytosol. glyceraldehyde-3-phosphate dehydrogenase (NADP), encoded by PA2323 or PA3001.
- Guanosine 3',5'-bis(diphosphate) + H2O -> GDP + Diphosphate in the cytosol. guanosine-3',5'-bis(diphosphate) 3'-pyrophosphohydrolase, encoded by spoT.
- GDP-D-mannose -> GDP-4-dehydro-6-deoxy-D-mannose + H2O in the cytosol. GDPmannose 4,6-dehydratase, encoded by gmd.
- GDP-D-rhamnose + NADP+ <-> GDP-4-dehydro-6-deoxy-D-mannose + 3 H+ + NADPH in the cytosol. GDP-4-dehydro-6-deoxy-D-mannose reductase, encoded by rmd.
- H2O + O2 + Sarcosine -> Glyoxylate + Hydrogen peroxide + Methylamine in the cytosol. glycine oxidase, sarcosine, encoded by PA1028 or PA1489 or PA1918 or dauA or PA4548 or PA1565 or PA3424 or PA5145 or PA2776 or PA0534 or PA1267 or PA1567 or PA3456 or PA5309 or hcnC.
- 4-Guanidinobutanoate + H2O <-> 4-Aminobutanoate + Urea in the cytosol. guanidinobutyrase, encoded by gbuA.
- H2O + 2 H+ + Urea -> CO2 + 2 Ammonium in the cytosol. urease, encoded by ureC or (ureA and ureB).
- Guanine + H2O <-> Ammonia + Xanthine in the cytosol. guanine deaminase, encoded by PA1521 or PA0134.
- H2O + NAD+ + Xanthine -> H+ + NADH + Urate in the cytosol. xanthine dehydrogenase, encoded by xdhA or xdhB.
- NAD+ + Palmitoyl-ACP (n-C16:0ACP) <-> H+ + Hexadecenoyl-ACP (n-C16:1ACP) + NADH in the cytosol. Hexadecanoyl-[acyl-carrier protein]:malonyl-CoA  C-acyltransferase, encoded by fabI.
- 0.51 trans-Octadec-2-enoyl-[acyl-carrier-protein] + 0.5 sn-Glycerol 3-phosphate + 0.13 Hexadecenoyl-ACP (n-C16:1ACP) + 0.03 Octadecanoyl-ACP (n-C18:0ACP) + 0.33 Palmitoyl-ACP (n-C16:0ACP) -> 0.01 1,2-Diacyl-sn-glycerol 3-phosphate + acyl carrier protein in the cytosol. 1,2-diacyl-sn-glycerol 3-phosphate synthesis, encoded by lptA and plsB.
- 0.02 1,2-Diacyl-sn-glycerol 3-phosphate + CTP + H+ <-> 0.02 CDPdiacylglycerol + Diphosphate in the cytosol. phosphatidate cytidylyltransferase reversible, encoded by cdsA.
- 0.02 CDPdiacylglycerol + sn-Glycerol 3-phosphate <-> CMP + H+ + 0.02 phosphatidylglycerophosphate in the cytosol. CDPdiacylglycerol:sn-glycerol-3-phosphate 3-phosphatidyltransferase reversible, encoded by pgsA.
- H2O + 0.02 phosphatidylglycerophosphate -> 0.02 phosphatidylglycerol + Phosphate in the cytosol. Phosphatidylglycerophosphate phosphohydrolase, encoded by pgpA.
- 0.04 phosphatidylglycerol <-> 0.02 cardiolipin + Glycerol in the cytosol. cardiolipin synthase reversible, encoded by cls.
- 0.02 CDPdiacylglycerol + 0.02 phosphatidylglycerol -> 0.02 cardiolipin + CMP + H+ in the cytosol. cardiolipin synthetase, encoded by PA2155.
- 0.02 CDPdiacylglycerol + L-Serine <-> CMP + H+ + 0.02 phosphatidylserine in the cytosol. CDPdiacylglycerol-serine O-phosphatidyltransferase reversible, encoded by pssA.
- 0.02 phosphatidylserine -> CO2 + 0.02 phosphatidylethanolamine in the cytosol. phosphatidylserine decarboxylase, encoded by psd.
- 2 ATP + 2 L-Glutamine + H2O + Hydrogenobyrinate -> 2 ADP + 2 L-Glutamate + H+ + Hydrogenobyrinate a,c diamide + Diphosphate in the cytosol. Hydrogenobyrinate a,c diamide synthase, encoded by cobB.
- ATP + Co2+ + H2O + Hydrogenobyrinate a,c diamide + NADH -> ADP + Cob(II)yrinate a,c diamide + H+ + NAD+ + Phosphate in the cytosol. hydrogenobyrinic acid a,c-diamide cobaltochelatase, encoded by PA1923 or cobN.
- L-Histidine <-> Ammonium + Urocanate in the cytosol. histidase, encoded by hutH or PA5093.
- 3-(4-Hydroxyphenyl)pyruvate + O2 -> CO2 + Homogentisate in the cytosol. 4-hydroxyphenylpyruvate dioxygenase, encoded by PA0242 or hpd.
- Homogentisate + O2 -> 4-Maleylacetoacetate + H+ in the cytosol. homogentisate 1,2-dioxygenase, encoded by hmgA.
- 4-Maleylacetoacetate -> 4-Fumarylacetoacetate in the cytosol. maleylacetoacetate isomerase, encoded by PA1655 or maiA or PA2473 or PA3035.
- 4-Fumarylacetoacetate + H2O -> Acetoacetate + Fumarate + H+ in the cytosol. fumarylacetoacetase, encoded by fahA.
- H2O + L-Kynurenine -> L-Alanine + Anthranilate in the cytosol. kynureninase, encoded by kynU.
- H2O + L-Lactaldehyde + NAD+ <-> 2 H+ + L-Lactate + NADH in the cytosol. lactaldehyde dehydrogenase, encoded by adhC or PA5312 or PA0219.
- L-Lactate + Ubiquinone-8 -> Pyruvate + Ubiquinol-8 in the cytosol. L-Lactate dehydrogenase (ubiquinone), encoded by lldD or lldA.
- H+ + Malonate -> Acetate + CO2 in the cytosol. malonate decarboxylase, encoded by mdcA and mdcC and mdcD and mdcE.
- 3-Methylbut-2-enoyl-CoA + ATP + Bicarbonate -> 3-Methylglutaconyl-CoA + ADP + H+ + Phosphate in the cytosol. Methylcrotonoyl-CoA carboxylase, encoded by liuB and liuD.
- Decanoyl-[acyl-carrier protein] + H+ + Malonyl-[acyl-carrier protein] -> 3-Oxododecanoyl-[acyl-carrier protein] + acyl carrier protein + CO2 in the cytosol. Decanoyl-[acyl-carrier protein]:malonyl-[acyl-carrier-protein] C-acyltransferase, encoded by fabB.
- 3-Oxododecanoyl-[acyl-carrier protein] + H+ + NADPH -> (R)-3-Hydroxydodecanoyl-[acyl-carrier protein] + NADP+ in the cytosol. 3R)-3-Hydroxydodecanoyl-[acyl-carrier-protein]:NADP+ oxidoreductase, encoded by fabG or PA1827 or PA4148 or PA4162 or PA3106 or PA3106 or PA4786 or PA5524.
- (R)-3-Hydroxydodecanoyl-[acyl-carrier protein] -> trans-Dodec-2-enoyl-[acyl-carrier protein] + H2O in the cytosol. (3R)-3-Hydroxybutanoyl-[acyl-carrier-protein] hydro-lyase, encoded by fabZ or fabA.
- trans-Dodec-2-enoyl-[acyl-carrier protein] + H+ + NADH -> Dodecanoyl-ACP (n-C12:0ACP) + NAD+ in the cytosol. Dodecanoyl-[acyl-carrier protein]: malonyl-CoA  C-acyltransferase, encoded by fabI.
- Dodecanoyl-ACP (n-C12:0ACP) + 0.5 O2 -> 2-hydroxydodecanoyl-[acyl-carrier protein] in the cytosol. S-2-hydroxylauroyl-ACP synthase, encoded by lpxO1 or lpxO2.
- 2-hydroxydodecanoyl-[acyl-carrier protein] + Pseudomonas aeruginosa Lipid A precursor + Dodecanoyl-ACP (n-C12:0ACP) -> 2 acyl carrier protein + Pseudomonas aeruginosa Lipid A in the cytosol. Pseudomonas Lipid A Reaction, encoded by PA0011 or PA3242.
- Dodecanoyl-ACP (n-C12:0ACP) + H+ + Malonyl-[acyl-carrier protein] -> 3-Oxotetradecanoyl-[acyl-carrier protein] + acyl carrier protein + CO2 in the cytosol. Dodecanoyl-[acyl-carrier-protein]:malonyl-[acyl-carrier-protein]  C-acyltransferase, encoded by fabB.
- 3-Oxotetradecanoyl-[acyl-carrier protein] + H+ + NADPH -> (3R)-3-Hydroxytetradecanoyl-[acyl-carrier protein] + NADP+ in the cytosol. 3R)-3-Hydroxytetradecanoyl-[acyl-carrier-protein]:NADP+ oxidoreductase, encoded by fabG.
- (3R)-3-Hydroxytetradecanoyl-[acyl-carrier protein] -> H2O + Tetradecenoyl-ACP (n-C14:1ACP) in the cytosol. (3R)-3-Hydroxypalmitoyl-[acyl-carrier-protein] hydro-lyase, encoded by fabA or fabZ.
- H+ + NADH + Tetradecenoyl-ACP (n-C14:1ACP) -> Myristoyl-ACP (n-C14:0ACP) + NAD+ in the cytosol. Myristoyl-[acyl-carrier protein] synthase, encoded by fabI.
- Myristoyl-ACP (n-C14:0ACP) + 0.5 O2 -> S-2-hydroxymyristoyl-[acyl-carrier protein] in the cytosol. S-2-hydroxymyristoyl-ACP synthase, encoded by lpxO1 or lpxO2.
- H+ + Malonyl-[acyl-carrier protein] + Myristoyl-ACP (n-C14:0ACP) -> 3-Oxohexadecanoyl-[acp] + acyl carrier protein + CO2 in the cytosol. Tetradecanoyl-[acyl-carrier-protein]:malonyl-[acyl-carrier-protein]  C-acyltransferase, encoded by fabB.
- 3-Oxohexadecanoyl-[acp] + H+ + NADPH -> (3R)-3-Hydroxypalmitoyl-[acyl-carrier protein] + NADP+ in the cytosol. (3R)-3-Hydroxypalmitoyl-[acyl-carrier-protein]:NADP+ oxidoreductase, encoded by fabG.
- (3R)-3-Hydroxypalmitoyl-[acyl-carrier protein] -> H2O + Hexadecenoyl-ACP (n-C16:1ACP) in the cytosol. (3R)-3-Hydroxypalmitoyl-[acyl-carrier-protein] hydro-lyase, encoded by fabA or fabZ.
- Pseudomonas aeruginosa Lipid A precursor + 2 Dodecanoyl-ACP (n-C12:0ACP) -> 2 acyl carrier protein + Pseudomonas aeruginosa Lipid A in the cytosol. Pseudomonas lipid A reaction 2, encoded by PA3242.
- 3-Oxododecanoyl-[acyl-carrier protein] + S-Adenosyl-L-methionine -> 5-Methylthioadenosine + acyl carrier protein + H+ + N-(3-oxo-dodecanoyl)-L-homoserine lactone in the cytosol. N-(3-oxo-dodecanoyl)-L-homoserine lactone synthase, encoded by lasI.
- H2O + N-(3-oxo-dodecanoyl)-L-homoserine lactone -> 3-oxo-dodecanoate + H+ + homoserine lactone in the cytosol. 3-oxo-C12-homoserine lactone acylase, encoded by pvdQ.
- H+ + Malonyl-[acyl-carrier protein] + Palmitoyl-ACP (n-C16:0ACP) -> 3-Oxooctadecanoyl-[acp] + acyl carrier protein + CO2 in the cytosol. Hexadecanoyl-[acyl-carrier-protein]:malonyl-[acyl-carrier-protein]  C-acyltransferase, encoded by fabB.
- 3-Oxooctadecanoyl-[acp] + H+ + NADPH -> (3R)-3-Hydroxyoctadecanoyl-[acyl-carrier protein] + NADP+ in the cytosol. (3R)-3-Hydroxyoctadecanoyl-[acyl-carrier-protein]:NADP+ oxidoreductase, encoded by fabG.
- (3R)-3-Hydroxyoctadecanoyl-[acyl-carrier protein] -> trans-Octadec-2-enoyl-[acyl-carrier-protein] + H2O in the cytosol. (3R)-3-Hydroxyoctadecanoyl-[acyl-carrier-protein] hydro-lyase, encoded by fabA or fabZ.
- trans-Octadec-2-enoyl-[acyl-carrier-protein] + H+ + NADH -> NAD+ + Octadecanoyl-ACP (n-C18:0ACP) in the cytosol. Octadecanoyl-[acyl-carrier protein]:malonyl-CoA  C-acyltransferase, encoded by fabI.
- L-Malate + NAD+ -> CO2 + NADH + Pyruvate in the cytosol. malic enzyme (NAD), encoded by PA5046 or PA3471.
- D-Malate + NAD+ -> CO2 + NADH + Pyruvate in the cytosol. D-malate dehydrogenase (NAD), encoded by leuB.
- L-Methionine S-oxide + Reduced thioredoxin -> H2O + L-Methionine + Oxidized thioredoxin in the cytosol. L-methionine-S-oxide reductase (trdrd), encoded by msrA.
- 3'-Phosphoadenylyl sulfate + Reduced thioredoxin <-> 2 H+ + Adenosine 3',5'-bisphosphate + Sulfite + Oxidized thioredoxin in the cytosol. Phosphoadenylyl-sulfate reductase (thioredoxin)., encoded by cysH.
- D-Mannitol + NAD+ <-> D-Fructose + H+ + NADH in the cytosol. mannitol 2-dehydrogenase, encoded by mtlD.
- ATP + D-Fructose -> ADP + D-Fructose 6-phosphate + H+ in the cytosol. fructokinase, encoded by mtlZ.
- Glyceraldehyde 3-phosphate + Sedoheptulose 7-phosphate <-> D-Erythrose 4-phosphate + D-Fructose 6-phosphate in the cytosol. transaldolase, encoded by tal.
- D-Erythrose 4-phosphate + H2O + Phosphoenolpyruvate -> 2-Dehydro-3-deoxy-D-arabino-heptonate 7-phosphate + Phosphate in the cytosol. 3-deoxy-D-arabino-heptulosonate 7-phosphate synthetase, encoded by PA1750 or PA2943.
- H+ + NADH + Ubiquinone-8 -> NAD+ + Ubiquinol-8 in the cytosol. NADH dehydrogenase (ubiquinone-8 ), encoded by ndh or PA4975.
- H+ + NADPH + Ubiquinone-8 -> NADP+ + Ubiquinol-8 in the cytosol. NADPH quinone oxidoreductase, encoded by PA4975.
- ATP + H+ + Nicotinate D-ribonucleotide -> Deamino-NAD+ + Diphosphate in the cytosol. nicotinate-nucleotide adenylyltransferase, encoded by nadD.
- ATP + Deamino-NAD+ + L-Glutamine + H2O -> AMP + L-Glutamate + H+ + NAD+ + Diphosphate in the cytosol. NAD synthase, encoded by nadE.
- 2 Nitric oxide + Ubiquinol-8 -> H2O + Nitrous oxide + Ubiquinone-8 in the cytosol. nitric-oxide reductase, encoded by norB and norC.
- Nitrous oxide + Ubiquinol-8 -> H2O + N2 + Ubiquinone-8 in the cytosol. nitrous-oxide reductase precursor, encoded by nosZ.
- Pseudomonas aeruginosa LPS core precursor 6 + KDO2-lipidA + 3 ATP -> Pseudomonas aeruginosa LPS core precursor 7 + KDO2-lipidA + 3 ADP + 3 H+ in the cytosol. Pseudomonas aeruginosa LPS lumped 2,4,and 6 heptokinases, encoded by waaP and PA5008.
- Pseudomonas aeruginosa Lipid X + UDP-2-NH-(3OH-C12:0),3-O-(3OH-C10:0)glucosamine -> Pseudomonas Lipid A Disaccharide + H+ + UDP in the cytosol. pseudomonas Lipid A disaccaride synthase, encoded by lpxB.
- Pseudomonas Lipid A Disaccharide + ATP -> Pseudomonas aeruginosa Lipid A precursor + ADP + H+ in the cytosol. Pseudomonas Tetraacyldisaccharide 4'kinase, encoded by lpxK.
- Adenosine + H2O -> Adenine + D-Ribose in the cytosol. purine nucleosidase (adenosine), encoded by nuh.
- H2O + Inosine -> Hypoxanthine + D-Ribose in the cytosol. purine nucleosidase (inosine), encoded by nuh.
- H2O + Hypoxanthine + NAD+ -> H+ + NADH + Xanthine in the cytosol. xanthine dehydrogenase, encoded by xdhB or xdhA.
- 4-Hydroxybenzoate + H+ + NADPH + O2 -> 3,4-Dihydroxybenzoate + H2O + NADP+ in the cytosol. 4-hydroxybenzoate 3-monooxygenase, encoded by pobA.
- 3,4-Dihydroxybenzoate + O2 -> 3-Carboxy-cis,cis-muconate + 2 H+ in the cytosol. Protocatechuate 3,4-dioxygenase, encoded by pcaG and pcaH.
- 1-(5-Phosphoribosyl)-5-[(5-phosphoribosylamino)methylideneamino]imidazole-4-carboxamide -> 5-[(5-phospho-1-deoxyribulos-1-ylamino)methylideneamino]-1-(5-phosphoribosyl)imidazole-4-carboxamide in the cytosol. 1-(5-phosphoribosyl)-5-[(5-phosphoribosylamino)methylideneamino)imidazole-4-carboxamide isomerase (irreversible), encoded by hisA.
- FAD + H2O + L-Proline -> FADH2 + L-Glutamate 5-semialdehyde in the cytosol. Proline dehydrogenase, encoded by putA.
- L-Glutamate 5-semialdehyde + H2O + NAD+ -> L-Glutamate + 2 H+ + NADH in the cytosol. L-glutamate 5-semialdehyde dehydrogenase, encoded by putA.
- D-Glucose + Ubiquinone-8 -> D-Glucono-1,5-lactone + Ubiquinol-8 in the cytosol. quinoprotein glucose dehydrogenase, encoded by gcd.
- NADPH + Ubiquinone-8 -> NADP+ + semiquinone-8 in the cytosol. quinone oxidoreductase, encoded by qor.
- alpha-D-Ribose 5-phosphate -> 3,4-dihydroxy-2-butanone 4-phosphate + Formate + H+ in the cytosol. 3,4 Dihydroxy-2-butanone-4-phosphate synthase, encoded by ribB.
- H2O + O2 + Sarcosine -> Formaldehyde + Glycine + Hydrogen peroxide in the cytosol. sarcosine oxidase, encoded by soxA and soxB and soxD and soxG.
- Formaldehyde + H2O + NAD+ -> Formate + 2 H+ + NADH in the cytosol. aldehyde dehydrogenase (formaldehyde, NAD), encoded by fdhA.
- ATP + H2O + Selenide <-> AMP + Phosphate + Selenophosphate in the cytosol. Selenophosphate synthase, encoded by selD.
- 2 H+ + 2 Superoxide -> Hydrogen peroxide + O2 in the cytosol. superoxide dismutase, encoded by sodB or sodM.
- FAD + H2O + Spermidine -> 1,3-Diaminopropane + 4-Aminobutanal + FADH2 in the cytosol. Spermidine dehydrogenase, encoded by spdH.
- 4-Aminobutanal -> 1-pyrroline + H2O + H+ in the cytosol. 4-aminobutanoate cyclization reaction, no gene assigned.
- 1-pyrroline + 2 H2O + NAD+ -> 4-Aminobutanoate + H+ + NADH in the cytosol. 1-pyrroline dehydrogenase, encoded by betB.
- NAD+ + NADPH -> NADH + NADP+ in the cytosol. NAD transhydrogenase, encoded by pntAA and pntB.
- NAD+ + O-Phospho-4-hydroxy-L-threonine -> 2-Amino-3-oxo-4-phosphonooxybutyrate + H+ + NADH in the cytosol. NAD-dependent threonine 4-phosphate dehydrogenase, encoded by pdxA.
- dTTP + H2O -> dTDP + H+ + Phosphate in the cytosol. thymidine-triphosphatase irreversible, encoded by hisE.
- ATP + Thiamin monophosphate <-> ADP + Thiamine diphosphate in the cytosol. thiamine-phosphate kinase, encoded by thiL.
- Maltose -> Trehalose in the cytosol. maltose alpha-D-glucosyltransferase;, encoded by PA2152.
- H+ + NADPH + trans,trans-2,3,4,5-tetradehydroacyl-CoA (C10) <-> NADP+ + Trans-2,3-didehydroacyl-CoA (C10) in the cytosol. 2,4-dienoyl-CoA reductase (C10), encoded by fadH2 or fadH1.
- H+ + NADPH + trans,trans-2,3,4,5-tetradehydroacyl-CoA (C8) <-> NADP+ + Trans-2,3-didehydroacyl-CoA (C8) in the cytosol. 2,4-dienoyl-CoA reductase (C8), encoded by fadH1 or fadH2.
- H+ + NADPH + UDP-N-acetyl-D-galactosamine -> H2O + NADP+ + UDP-N-acetyl fucosamine in the cytosol. UDP-N-acetyl fucosamine synthase, encoded by wbpB and wbpK.
- UDP-N-acetyl fucosamine + Undecaprenyl phosphate -> Fuc2NAc-PP-Undecaprenyl + UMP in the cytosol. Fuc2NAc-PP-undecap synthesis, encoded by wbpL.
- UDP-N-acetyl-D-mannosamine (2NAc(CH3C=NH)) acid + Fuc2NAc-PP-Undecaprenyl -> Man(2NAc3NAc)A-(beta1,3)-Fuc2NAc-PP-Undecaprenyl + UMP in the cytosol. Man(2NAc3NAc)A-(beta1,3)-Fuc2NAc-PP-undecap synthesis, encoded by wbpJ.
- UDP-N-acetyl-D-manosamine (2NAc3NAc) acid + Man(2NAc3NAc)A-(beta1,3)-Fuc2NAc-PP-Undecaprenyl -> Man(2NAc3N)(3,-CH3C=NH)A-(beta1,4)-Man(2NAc3NAc)A-(beta1,3)-Fuc2NAc-PP-Undecaprenyl + UMP in the cytosol. Man(2NAc3N)(3,-CH3C=NH)A-(beta1,4)-Man(2NAc3NAc)A-(beta1,3)-Fuc2NAc-PP-undecap synthesis, encoded by wbpH.
- Man(2NAc3N)(3,-CH3C=NH)A-(beta1,4)-Man(2NAc3NAc)A-(beta1,3)-Fuc2NAc-PP-Undecaprenyl -> Undecaprenyl diphosphate in the cytosol. demand_Man(2NAc3N)(3,-CH3C=NH)A-(beta1,4)-Man(2NAc3NAc)A-(beta1,3)-Fuc2NAc-PP-Undecaprenyl, no gene assigned. Closed in the default model.
- Ammonium + UDP-N-acetyl-D-mannosamine -> H+ + UDP-N-acetyl-D-mannosamine-3-N in the cytosol. UDP-N-acetyl-mannosamine aminase, encoded by wbpE.
- UDP-N-acetyl-D-mannosamine-3-N -> H+ + UDP-N-acetyl-D-mannosamine (2NAc3N) acid in the cytosol. UDP-N-acetyl-mannosamine-3-N dehydrogenase, encoded by wbpA.
- UDP-N-acetyl-D-mannosamine (2NAc3N) acid -> UDP-N-acetyl-D-mannosamine (2NAc(CH3C=NH)) acid in the cytosol. UDP-N-acetyl-mannosamine (2NAc3N) acid (CH3C=NH) addase, no gene assigned.
- Acetyl-ACP + UDP-N-acetyl-D-mannosamine (2NAc3N) acid -> acyl carrier protein + UDP-N-acetyl-D-manosamine (2NAc3NAc) acid in the cytosol. UDP-N-acetyl-mannosamine (2NAc3N) acid acetylase, encoded by PA3157 or wbpD.
- ATP + Undecaprenol -> ADP + H+ + Undecaprenyl phosphate in the cytosol. undecaprenol kinase, encoded by bacA.
- UDP-N-acetyl-D-glucosamine + Undecaprenyl phosphate -> N-acetylglucosamine pyrophosphorylundecaprenol + UMP in the cytosol. GlcNac-pyrophosphorylundecaprenol synthesis, encoded by wbpL.
- GDP-D-rhamnose + N-acetylglucosamine pyrophosphorylundecaprenol -> Rha-(alpha1,3)-N-acetylglucosamine pyrophosphorylundecaprenol + UMP in the cytosol. Rha-(a1,3)-GlcNac-pyrophosphorylundecaprenol synthesis, encoded by wbpZ.
- 2 GDP-D-rhamnose + Rha-(alpha1,3)-N-acetylglucosamine pyrophosphorylundecaprenol -> 2 GMP + Rha-(a1,3)-Rha-(a1,3)-Rha-(a1,3)-N-acetylglucosamine pyrophosphorylundecaprenol in the cytosol. Rha-(a1,3)-Rha-(a1,3)-Rha-(a1,3)-GlcNac-pyrophosphorylundecaprenol synthesis, encoded by wbpY.
- GDP-D-rhamnose + Rha-(a1,3)-Rha-(a1,3)-Rha-(a1,3)-N-acetylglucosamine pyrophosphorylundecaprenol -> GMP + Rha-(a1,2)-Rha-(a1,3)-Rha-(a1,3)-Rha-(a1,3)-N-acetylglucosamine pyrophosphorylundecaprenol in the cytosol. A-band O-antigen synthesis, encoded by wbpX.
- Rha-(a1,2)-Rha-(a1,3)-Rha-(a1,3)-Rha-(a1,3)-N-acetylglucosamine pyrophosphorylundecaprenol -> Undecaprenyl diphosphate in the cytosol. demand_Rha-(a1,2)-Rha-(a1,3)-Rha-(a1,3)-Rha-(a1,3)-N-acetylglucosamine pyrophosphorylundecaprenol, no gene assigned. Closed in the default model.
- S-(2-Methylbutanoyl)-dihydrolipoamide + CoA -> 2-Methylbutanoyl-CoA + Dihydrolipoamide in the cytosol. S-(2-Methylbutanoyl)-dihydrolipoamide, encoded by sucB.
- 2-Methylbutanoyl-CoA + FAD <-> trans-2-Methylbut-2-enoyl-CoA + FADH2 in the cytosol. Acyl-CoA dehydrogenase (2-Methylbutanoyl - trans-2-methylbut), encoded by PA0879.
- Dihydrolipoamide + NAD+ -> H+ + Lipoamide + NADH in the cytosol. pyruvate dehydrogenase (dihydrolipoamide dehydrogenase), encoded by lpdG.
- (S)-3-Methyl-2-oxopentanoate + H+ + Lipoamide -> S-(2-Methylbutanoyl)-dihydrolipoamide + CO2 in the cytosol. 3-Methyl-2-oxopentanoate:lipoamide oxidoreductase(decarboxylating and acceptor-2-methylpropanoylating), encoded by bkdA1.
- 4-Methyl-2-oxopentanoate + H+ + Lipoamide -> S-(3-Methylbutanoyl)-dihydrolipoamide + CO2 in the cytosol. 3-methyl-2-oxobutanoate dehydrogenase (2-methylpropanoyl-transferring)., encoded by bkdA1.
- S-(3-Methylbutanoyl)-dihydrolipoamide + CoA -> Dihydrolipoamide + Isovaleryl-CoA in the cytosol. S-(3-Methylbutanoyl)-dihydrolipoamide, encoded by sucB.
- 4a-hydroxytetrahydrobiopterin <-> 6,7-Dihydrobiopterin + H2O in the cytosol. 4a-hydroxytetrahydrobiopterin dehydratase;, encoded by phhB.
- 6,7-Dihydrobiopterin + H+ + NADPH -> NADP+ + Tetrahydrobiopterin in the cytosol. NADPH:6,7-dihydropteridine oxidoreductase, no gene assigned.
- O2 + L-Phenylalanine + Tetrahydrobiopterin -> 4a-hydroxytetrahydrobiopterin + L-Tyrosine in the cytosol. phenylalanine 4-monooxygenase, encoded by phhA.